One subsystem of output_pathwaytools_UTI89 (PaulineGHG/aucomana), a genome-scale metabolic model of an organism or community that the file does not name: 3 reactions and 4 genes.

1. ferrochelatase (heme synthetase)
   protoheme + 2 H+ ⇌ protoporphyrin IX + Fe2+  (cytosol)
   Genes: UTI89_C0503

2. uroporphyrinogen decarboxylase
   uroporphyrinogen-III + 4 H+ → coproporphyrinogen III + 4 CO2  (cytosol)
   Genes: UTI89_C3822

3. putative oxygen independent coproporphyrinogen III oxidase
   2 S-adenosyl-L-methionine + coproporphyrinogen III → protoporphyrinogen IX + 2 CO2 + 2 L-methionine + 2 5'-deoxyadenosine  (cytosol)
   Genes: (UTI89_C4034) or (UTI89_C4456)

Subsystem: heme b biosynthesis II (oxygen-independent)